# 2-Acyl-sn-glycero-3-phosphoethanolamine (N-C18:0) metabolism (SMP0682666)

Organism: Mycoplasma hyopneumoniae
Category: Metabolite Pathway / Metabolic
Propagated by homology from SMP0653520

## Summary
The metabolism of 1-Acyl-sn-glycero-3-phosphoethanolamine compounds represents a tightly coordinated sequence of biosynthetic and degradative processes that connect lipid metabolism with central carbon pathways such as glycolysis. The pathway typically begins with the formation of glycerol 3-phosphate, generated through the NADPH-dependent reduction of dihydroxyacetone phosphate (DHAP) by glycerol-3-phosphate dehydrogenase, linking the lipid pathway to glycolytic intermediates. This glycerol 3-phosphate then serves as a foundational scaffold for phospholipid biosynthesis. In the first acylation step, glycerol-3-phosphate acyltransferase transfers an acyl group from a corresponding acyl-CoA (such as lauroyl-, myristoyl-, or palmitoyl-CoA) to the sn-1 position, producing a lysophosphatidic acid (LysoPA) species. A second acyl chain, typically unsaturated, is added at the sn-2 position by 1-acylglycerol-3-phosphate O-acyltransferase, forming a fully acylated phosphatidic acid (PA). This PA is then activated by CDP-diglyceride synthetase using cytidine triphosphate (CTP) to yield CDP-diacylglycerol (CDP-DG), a key intermediate in the biosynthesis of phospholipids. Through the action of phosphatidylserine synthase, L-serine is incorporated to form phosphatidylserine (PS), which is subsequently decarboxylated by phosphatidylserine decarboxylase to produce phosphatidylethanolamine (PE). This PE can then undergo N-acylation of its ethanolamine headgroup, catalyzed by phospholipase A1, which transfers an additional acyl group (often saturated) from an acyl-CoA to form 1-Acyl-sn-glycero-3-phosphoethanolamine (N-acyl-PE). At this point, the N-acyl-PE molecule may function as a membrane-associated signaling or structural lipid. However, it can also be routed back into central metabolism. Glycerophosphoryl diester phosphodiesterase hydrolyzes the compound to yield 1-acyl-sn-glycerol 3-phosphate, ethanolamine, and a proton. The liberated ethanolamine is further catabolized by ethanolamine ammonia-lyase, which converts it into acetaldehyde and ammonia. Acetaldehyde is then oxidized by acetaldehyde dehydrogenase in the presence of NAD⁺ and Coenzyme A to form acetyl-CoA, a core metabolic intermediate that feeds directly into the TCA cycle or glycolysis via the acetyl-CoA.